De Novo Triacylglycerol Biosynthesis TG(20:3(5Z,8Z,11Z)/22:6(4Z,7Z,10Z,13Z,16Z,19Z)/20:3(5Z,8Z,11Z)) (SMP0023384, PW024259)

Organism: Homo sapiens
Category: Metabolic

Description
A triglyceride (TG, triacylglycerol, TAG, or triacylglyceride) is an ester derived from glycerol and three fatty acids. Triglycerides are the main constituents of body fat in humans and other animals, as well as vegetable fat. They are also present in the blood to enable the bidirectional transference of adipose fat and blood glucose from the liver, and are a major component of human skin oils. (Wikipedia) De novo biosynthesis of triglycerides is also known as the phosphatidic acid pathway, and it is mainly associated with the liver and adipose tissue. All membrane-localized enzymes are coloured dark green in the image. First, dihydroxyacetone phosphate (or glycerone phosphate) from glycolysis is used by the cytosolic enzyme glycerol-3-phosphate dehydrogenase [NAD(+)] to synthesize sn-glycerol 3-phosphate. Second, the mitochondrial outer membrane enzyme glycerol-3-phosphate acyltransferase esterifies an acyl-group to the sn-1 position of sn-glycerol 3-phosphate to form 1-acyl-sn-glycerol 3-phosphate (lysophosphatidic acid or LPA). The next three steps are localized to the endoplasmic reticulum membrane. The enzyme 1-acyl-sn-glycerol-3-phosphate acyltransferase converts LPA into phosphatidic acid (1,2-diacyl-sn-glycerol 3-phosphate) by esterifying an acyl-group to the sn-2 position of the glycerol backbone. Next, magnesium-dependent phosphatidate phosphatase catalyzes the conversion of phosphatidic acid into diacylglycerol. Last, the enzyme diacylglycerol O-acyltransferase synthesizes triacylglycerol from diacylglycerol and a fatty acyl-CoA.

Steps
1. NADH + Dihydroxyacetone phosphate + Hydrogen Ion => NAD + Glycerol 3-phosphate; catalyst: Glycerol-3-phosphate dehydrogenase [NAD(+)], cytoplasmic (GPD1)
2. Meadoyl-CoA + Glycerol 3-phosphate => Coenzyme A + LPA(20:3(5Z,8Z,11Z)/0:0); catalyst: Glycerol-3-phosphate acyltransferase 1, mitochondrial (GPAM)
3. Docosahexaenoyl-CoA + LPA(20:3(5Z,8Z,11Z)/0:0) => Coenzyme A + PA(20:3(5Z,8Z,11Z)/22:6(4Z,7Z,10Z,13Z,16Z,19Z)); catalyst: 1-acyl-sn-glycerol-3-phosphate acyltransferase alpha (AGPAT1)
4. PA(20:3(5Z,8Z,11Z)/22:6(4Z,7Z,10Z,13Z,16Z,19Z)) + Water => DG(20:3(5Z,8Z,11Z)/22:6(4Z,7Z,10Z,13Z,16Z,19Z)/0:0) + Phosphate; catalyst: Phosphatidate phosphatase LPIN1 (LPIN1)
5. DG(20:3(5Z,8Z,11Z)/22:6(4Z,7Z,10Z,13Z,16Z,19Z)/0:0) + Meadoyl-CoA => Coenzyme A + TG(20:3(5Z,8Z,11Z)/22:6(4Z,7Z,10Z,13Z,16Z,19Z)/20:3(5Z,8Z,11Z)); catalyst: Diacylglycerol O-acyltransferase 1 (DGAT1)

Linked pathways
Glycolysis via Dihydroxyacetone phosphate

Proteins
Glycerol-3-phosphate acyltransferase 1, mitochondrial (GPAM, Q9HCL2); Glycerol-3-phosphate dehydrogenase [NAD(+)], cytoplasmic (GPD1, P21695); 1-acyl-sn-glycerol-3-phosphate acyltransferase alpha (AGPAT1, Q99943); Diacylglycerol O-acyltransferase 1 (DGAT1, O75907); Phosphatidate phosphatase LPIN1 (LPIN1, Q14693)

Metabolites
Coenzyme A; DG(20:3(5Z,8Z,11Z)/22:6(4Z,7Z,10Z,13Z,16Z,19Z)/0:0); Dihydroxyacetone phosphate; Docosahexaenoyl-CoA; Glycerol 3-phosphate; Hydrogen Ion; LPA(20:3(5Z,8Z,11Z)/0:0); Meadoyl-CoA; NAD; NADH; PA(20:3(5Z,8Z,11Z)/22:6(4Z,7Z,10Z,13Z,16Z,19Z)); Phosphate; TG(20:3(5Z,8Z,11Z)/22:6(4Z,7Z,10Z,13Z,16Z,19Z)/20:3(5Z,8Z,11Z)); Water

References
PMID 18238778, PMID 21873652, PMID 16214399, PMID 8944226, PMID 24549054, PMID 7772607, PMID 14702039, PMID 17974005